Lactobacillus plantarum strain RI-162 (Tjmoutinho/Lactobacillus): Glycerolipid metabolism
Organism: Lactiplantibacillus plantarum
3 reactions and 8 genes.
The model file names no subsystems; reactions are grouped by the subsystem or pathway that their identifiers have in BiGG, VMH, KEGG or MetaCyc, so a group may be only a fragment of its pathway.

reaction | equation | compartment | EC | gene rule | PMID
ATP:glycerol 3-phosphotransferase | ATP + Glycerol ⇌ ADP + H+ + Glycerol-3-phosphate | cytosol | 2.7.1.30 | 1590_._356_._peg_._1626 or 1590_._356_._peg_._304 | -
Glycerol:NAD+ oxidoreductase | NAD + Glycerol ⇌ NADH + H+ + D-Glyceraldehyde | cytosol | 1.1.1.-, 1.1.1.1, 1.1.1.21 | 1590_._356_._peg_._1224 or 1590_._356_._peg_._2310 or 1590_._356_._peg_._263 or 1590_._356_._peg_._2674 or 1590_._356_._peg_._3044 | -
propane-1,3-diol:NAD+ 1-oxidoreductase | NAD + 1,3-Propanediol ⇌ NADH + H+ + 3-Hydroxypropanal | cytosol | 1.1.1.202 | 1590_._356_._peg_._3043 or 1590_._356_._peg_._3043 | -

Genes: 1590_._356_._peg_._1626, 1590_._356_._peg_._304, 1590_._356_._peg_._1224, 1590_._356_._peg_._2310, 1590_._356_._peg_._263, 1590_._356_._peg_._2674, 1590_._356_._peg_._3044, 1590_._356_._peg_._3043